One subsystem of AGORA2 Salmonella enterica subsp enterica serovar Agona str 02 O 05, a genome-scale metabolic model of Salmonella enterica subsp enterica serovar Agona str 02 O 05, version 2.01: 45 reactions and 42 genes.

1. alcophosphamide:NAD+ oxidoreductase
   Aldophosphamide + proton + Nicotinamide adenine dinucleotide - reduced <-> Alcophosphamide + Nicotinamide adenine dinucleotide  (cytosol)
   Genes: SA02_RS22695 or WP_000152567.1 or WP_000864936.1 or SA02_RS24040 or SA02_RS23120

2. 2-carboxybenzaldehyde dehydrogenase
   Water + Nicotinamide adenine dinucleotide + o-Formylbenzoic acid <-> 2 proton + Nicotinamide adenine dinucleotide - reduced + Phthalate  (cytosol)
   Genes: WP_001289141.1 or WP_000799940.1 or SA02_RS08170

3. 2-Hydroxy-6-oxo-6-(2-carboxyphenyl)-hexa-2,4-dienoate hydrolase
   2-Hydroxy-6-oxo-6-(2-carboxyphenyl)-hexa-2,4-dienoate + Water <-> proton + 2-Oxopent-4-enoate + Phthalate  (cytosol)
   Genes: WP_001098923.1 or SA02_RS19085

4. 2-Hydroxy-6-oxo-(2-aminophenyl)-hexa-2,4-dienoate benzoylhydrolase
   2-Hydroxy-6-oxo-(2-aminophenyl)-hexa-2,4-dienoate + Water <-> anthranilate + proton + 2-Oxopent-4-enoate  (cytosol)
   Genes: SA02_RS19085 or WP_001098923.1

5. 2-Hydroxy-6-oxo-octa-2,4-dienoate acylhydrolase
   2-Hydroxy-6-oxo-octa-2,4-dienoate + Water <-> proton + 2-Oxopent-4-enoate + Propionate  (cytosol)
   Genes: WP_001098923.1 or SA02_RS19085

6. Cyclohexylamine:oxygen oxidoreductase (deaminating)
   Cyclohexylamine + Water + O2 -> Cyclohexanone + Hydrogen peroxide + Ammonium  (cytosol)
   Genes: WP_000989185.1 or SA02_RS21395

7. cyclohexane-1,2-dione acylhydrolase (decyclizing)
   6-Oxohexanoate + proton <-> Cyclohexan-1,2-dione + Water  (cytosol)
   Genes: SA02_RS19860

8. Cyanohydrin benzaldehyde-lyase
   Cyanohydrin <-> hydrogen cyanide + Ketone  (cytosol)
   Genes: WP_001186148.1

9. cis-2-Chloro-4-carboxymethylenebut-2-en-1,4-olide cis-trans-isomerase
   cis-2-Chlorodienelactone <-> trans-2-Chlorodienelactone  (cytosol)
   Genes: SA02_RS19855

10. cis-3-Chloro-2-propene-1-ol:NAD+ oxidoreductase
   cis-3-Chloro-2-propene-1-ol + Nicotinamide adenine dinucleotide <-> cis-3-Chloroallyl aldehyde + proton + Nicotinamide adenine dinucleotide - reduced  (cytosol)
   Genes: SA02_RS22695 or WP_000152567.1 or WP_000864936.1 or SA02_RS24040 or SA02_RS23120

11. Cephalosporin-C acetylhdrolase
   Cephalosporin C + Water <-> Acetate + Deacetylcephalosporin C + proton  (cytosol)
   Genes: WP_000213959.1

12. 2,2-Dialkylglycine carboxylyase(amino-transferring)
   2,2-Dialkylglycine + 2 proton + Pyruvate <-> L-alanine + Carbon dioxide + Dialkyl ketone  (cytosol)
   Genes: WP_000780210.1

13. Malonyl-CoA:3,4-dichloroaniline N-malonyltransferase
   3,4-Dichloroaniline + Malonyl-CoA <-> N-(3,4-Dichlorophenyl)-malonamate + Coenzyme A  (cytosol)
   Genes: SA02_RS23200 or WP_000200329.1

14. Dichloromethane chloride-lyase (chloride-hydrolysing)
   Dichloromethane + Water <-> 2 Hydrochloric Acid + formaldehyde  (cytosol)
   Genes: SA02_RS28040 or SA02_RS13665 or WP_000281716.1

15. formaldehyde:NAD+ oxidoreductase (mycothiol-formylating)
   formaldehyde + Mycothiol + Nicotinamide adenine dinucleotide <-> proton + Nicotinamide adenine dinucleotide - reduced + S-Formylmycothiol  (cytosol)
   Genes: SA02_RS08170 or WP_000799940.1 or WP_001289141.1

16. 5,6-dihydro-5-fluorouracil amidohydrolase
   5,6-Dihydro-5-fluorouracil + Water <-> alpha-Fluoro-beta-ureidopropionic acid + proton  (cytosol)
   Genes: SA02_RS27385 or SA02_RS17705

17. 5-deoxy-5-fluorocytidine aminohydrolase
   5-Deoxy-5-fluorocytidine + Water + proton <-> 5-Deoxy-5-fluorouridine + Ammonium  (cytosol)
   Genes: SA02_RS16380

18. N-Formimino-L-aspartate iminohydrolase
   Water + N-Formimino-L-aspartate <-> N-Formyl-L-aspartate + Ammonium  (cytosol)
   Genes: SA02_RS16455

19. ATP:5-fluorodeoxyuridine 5-phosphotransferase
   5-Fluorodeoxyuridine + ATP <-> 5-Fluorodeoxyuridine monophosphate + ADP  (cytosol)
   Genes: WP_001173663.1

20. fluoroacetaldehyde:L-threonine aldehydetransferase
   Fluoroacetaldehyde + L-threonine <-> 4-Fluoro-L-threonine + Acetaldehyde  (cytosol)
   Genes: WP_000588965.1

21. ATP:5-fluorouridine 5-phosphotransferase
   5-Fluorouridine + ATP <-> 5-Fluorouridine monophosphate + ADP  (cytosol)
   Genes: SA02_RS24300 or WP_000806795.1

22. 5-fluorouridine monophosphate:diphosphate phospho-alpha-D-ribosyl-transferase
   5-Fluorouracil + proton + 5-Phospho-alpha-D-ribose 1-diphosphate <-> 5-Fluorouridine monophosphate + Diphosphate  (cytosol)
   Genes: SA02_RS18635 or WP_000334205.1

23. ATP:guanidinoethyyl-methyl-phosphate phosphotransferase
   ATP + Guanidinoethyl methyl phosphate <-> ADP + proton + N-Phosphoguanidinoethyl methyl phosphate  (cytosol)
   Genes: WP_000529555.1 or SA02_RS17830

24. Trichloroethanol:NAD+ Oxidoreductase, EC 1.1.1.1
   Chloral Hydrate + proton + Nicotinamide adenine dinucleotide - reduced -> Trichloroethanol + Water + Nicotinamide adenine dinucleotide  (cytosol)
   Genes: SA02_RS22695 or WP_000152567.1 or WP_000864936.1 or SA02_RS24040 or SA02_RS23120

25. 4-Hydroxymethylsalicylaldehyde: NAD+ Oxidoreductase
   2-Hydroxy-4-hydroxymethyl-benzaldehyde + Water + Nicotinamide adenine dinucleotide <-> 4-Hydroxymethylsalicylate + 2 proton + Nicotinamide adenine dinucleotide - reduced  (cytosol)
   Genes: WP_001289141.1 or WP_000799940.1 or SA02_RS08170

26. 1-Hydroxy-2-naphthaldehyde: NAD+ Oxidoreductase
   1-Hydroxy-2-naphthaldehyde + Water + Nicotinamide adenine dinucleotide <-> 1-Hydroxy-2-naphthoate + 2 proton + Nicotinamide adenine dinucleotide - reduced  (cytosol)
   Genes: SA02_RS08170 or WP_000799940.1 or WP_001289141.1

27. 2-hydroxy-6-oxocyclohexane-1-carbonyl-CoA hydrolase (decyclizing)
   6-Oxo-2-hydroxycyclohexane-1-carboxyl-CoA + Water <-> 3-Hydroxypimelyl-CoA + proton  (cytosol)
   Genes: SA02_RS28430 or WP_000425488.1

28. 6-oxocyclohex-1-ene-1-carbonyl-CoA hydrolase (decyclizing)
   6-Ketoxycyclohex-1-ene-1-carboxyl-CoA + 2 Water <-> 3-Hydroxypimelyl-CoA + proton  (cytosol)
   Genes: SA02_RS19085 or WP_001098923.1

29. 4-hydroxy-5-phenyltetrahydro-1,3-oxazin-2-one:NAD+ oxidoreductase
   4-Hydroxy-5-phenyltetrahydro-1,3-oxazin-2-one + Nicotinamide adenine dinucleotide <-> 5-Phenyl-1,3-oxazinane-2,4-dione + proton + Nicotinamide adenine dinucleotide - reduced  (cytosol)
   Genes: WP_000864936.1 or WP_000152567.1 or SA02_RS22695 or SA02_RS23120 or SA02_RS24040

30. 3-Isopropylbut-3-enoyl-CoA thioesterase
   3-Isopropylbut-3-enoyl-CoA + Water <-> 3-Isopropylbut-3-enoic acid + Coenzyme A + 2 proton  (cytosol)
   Genes: SA02_RS28430 or WP_000425488.1

31. 4-Isopropenyl-2-oxy-cyclohexanecarboxyl-CoA Hydrolase
   4-Isopropenyl-2-ketocyclohexane-1-carboxyl-CoA + Water <-> 3-Isopropenylpimelyl-CoA + proton  (cytosol)
   Genes: WP_001098923.1 or SA02_RS19085

32. 2-Ketocyclohexane-1-carboxyl-CoA Hydrolase
   2-Oxocyclohexane-1-carbonyl-CoA + Water <-> 2 proton + Pimeloyl-CoA  (cytosol)
   Genes: SA02_RS28430 or WP_000425488.1

33. ATP:5-methyldeoxycytidine-5-phosphate phosphotransferase
   ATP + Deoxy-5-methylcytidylate <-> 5-Methyldeoxycytidine diphosphate + ADP  (cytosol)
   Genes: WP_000224567.1

34. 3-Methylsalicylaldehyde: NAD+ Oxidoreductase
   Water + 2-Hydroxy-3-methylbenzaldehyde + Nicotinamide adenine dinucleotide <-> 3-Methylsalicylate + 2 proton + Nicotinamide adenine dinucleotide - reduced  (cytosol)
   Genes: SA02_RS08170 or WP_000799940.1 or WP_001289141.1

35. 1-Naphthaldehyde: NAD+ Oxidoreductase
   1-Naphthaldehyde + Water + Nicotinamide adenine dinucleotide <-> alpha-Naphthoic acid + 2 proton + Nicotinamide adenine dinucleotide - reduced  (cytosol)
   Genes: WP_001289141.1 or WP_000799940.1 or SA02_RS08170

36. 2-Naphthaldehyde: NAD+ Oxidoreductase
   2-Naphthaldehyde + Water + Nicotinamide adenine dinucleotide <-> beta-Naphthoic acid + 2 proton + Nicotinamide adenine dinucleotide - reduced  (cytosol)
   Genes: WP_001289141.1 or WP_000799940.1 or SA02_RS08170

37. 6-Oxo-2-hydroxy-7-(4-chlorophenyl)-3,8,8-trichloroocta-2E,4E,7E-trienoate hydrolase
   6-Oxo-2-hydroxy-7-(4-chlorophenyl)-3,8,8-trichloroocta-2E,4E,7E- trienoate + Water <-> 2-(4-Chlorophenyl)-3,3-dichloropropenoate + proton + 2-Hydroxy-3-chloropenta-2,4-dienoate  (cytosol)
   Genes: SA02_RS19085 or WP_001098923.1

38. Penicillin hydrolase
   Water + Penicillin <-> proton + Penicilloic acid  (cytosol)
   Genes: SA02_RS17705 or SA02_RS27385

39. Penicillin G Hydrolase
   Water + Penicillin G -> Benzylpenicilloic acid + proton  (cytosol)
   Genes: SA02_RS27385 or SA02_RS17705

40. Paraoxon Hydrolase
   Water + Paraoxon <-> 4-nitrophenolate + Diethylphosphoric acid + proton  (cytosol)
   Genes: SA02_RS16915 or WP_001079739.1

41. Parathion Hydrolase
   Water + Parathion <-> 4-nitrophenolate + Diethylthiophosphoric acid + proton  (cytosol)
   Genes: SA02_RS16915 or WP_001079739.1

42. 2-phenyl-1,3-propanediol monocarbamate:NAD+ oxidoreductase
   2-Phenyl-1,3-propanediol monocarbamate + Nicotinamide adenine dinucleotide <-> 3-Carbamoyl-2-phenylpropionaldehyde + proton + Nicotinamide adenine dinucleotide - reduced  (cytosol)
   Genes: WP_000864936.1 or WP_000152567.1 or SA02_RS22695 or SA02_RS23120 or SA02_RS24040

43. trans-3-Chloro-2-propene-1-ol:NAD+ oxidoreductase
   Nicotinamide adenine dinucleotide + trans-3-Chloro-2-propene-1-ol <-> proton + Nicotinamide adenine dinucleotide - reduced + trans-3-Chloroallyl aldehyde  (cytosol)
   Genes: WP_000152567.1 or SA02_RS22695 or WP_000864936.1 or SA02_RS24040 or SA02_RS23120

44. 6-thioinosine 5-monophosphate:NAD+ oxidoreductase
   6-Thioinosine 5-monophosphate + Water + Nicotinamide adenine dinucleotide <-> 6-Thioxanthine 5-monophosphate + proton + Nicotinamide adenine dinucleotide - reduced  (cytosol)
   Genes: WP_000944174.1

45. ATP:viomycin O-phosphotransferase
   ATP + Viomycin <-> ADP + proton + O-Phosphoviomycin  (cytosol)
   Genes: WP_000002900.1 or SA02_RS12495

Subsystem: Xenobiotics metabolism